One subsystem of B_dorei (behzadk/ParaGEM), a genome-scale metabolic model of an organism or community that the file does not name: 3 reactions and 3 genes.
The model file names no subsystems; reactions are grouped by the subsystem or pathway that their identifiers have in BiGG, VMH, KEGG or MetaCyc, so a group may be only a fragment of its pathway.

- L-Glutamine + 5-[(5-phospho-1-deoxyribulos-1-ylamino)methylideneamino]-1-(5-phosphoribosyl)imidazole-4-carboxamide → 5-Amino-1-(5-Phospho-D-ribosyl)imidazole-4-carboxamide + D-erythro-1-(Imidazol-4-yl)glycerol 3-phosphate + L-Glutamate + 2 H+ in the cytosol. Imidazole glycerol 3 phosphate synthase (EC 2.4.2.-, 4.1.3.-, 4.3.2.), encoded by EEB26543_1.
- H2O + 4-Imidazolone-5-propanoate → N-Formimidoyl-L-glutamate in the cytosol. Imidazolonepropionase (EC 3.5.2, 3.5.2.7), encoded by EEB27298_1.
- H+ + H2O + 1-(5-Phosphoribosyl)-AMP → 1-(5-Phosphoribosyl)-5-[(5-phosphoribosylamino)methylideneamino]imidazole-4-carboxamide in the cytosol. Phosphoribosyl AMP cyclohydrolase (EC 3.5.4.19), encoded by EEB26542_1.

Subsystem: Amino acids and related molecules